One subsystem of Path2Models BMID000000141974, a genome-scale metabolic model of Tolumonas auensis (strain DSM 9187 / TA4): 16 reactions and 20 genes.
The model assigns no subsystems; reactions are grouped by the KEGG pathway of their KEGG reaction, so a group may be only a fragment of its pathway. Arrows are two-way because the pipeline did not curate directions.

reaction | equation | compartment | EC | gene rule | PMID
1-Deoxy-D-xylulose-5-phosphate pyruvate-lyase (carboxylating) | H(+) + pyruvate + D-glyceraldehyde 3-phosphate <=> CO(2) + 1-deoxy-D-xylulose 5-phosphate(2-) | intracellular | 2.2.1.7 | Tola_2505 or MetaCyc_GHEF_2586_MONOMER | -
1-Deoxy-D-xylulose-5-phosphate isomeroreductase | H(+) + NADPH + 1-deoxy-D-xylulose 5-phosphate(2-) <=> 2-C-methyl-D-erythritol 4-phosphate(2-) + NADP(+) | intracellular | 1.1.1.267 | Tola_2105 or MetaCyc_GHEF_2171_MONOMER | -
CTP: 2-C-Methyl-D-erythritol 4-phosphate cytidylyltransferase | H(+) + diphosphate(3-) + 4-CDP-2-C-methyl-D-erythritol(2-) <=> H(+) + 2-C-methyl-D-erythritol 4-phosphate(2-) + CTP(3-) | intracellular | 2.7.7.60 | Tola_2740 or MetaCyc_GHEF_2841_MONOMER | -
dimethyallyl diphosphate:NADP+ oxidoreductase | Dimethylallyl diphosphate + H2O + NADP(+) <=> H(+) + NADPH + 1-hydroxy-2-methyl-2-(E)-butenyl 4-diphosphate | intracellular | 1.17.1.2 | Tola_2952 or MetaCyc_GHEF_3068_MONOMER | -
(E)-4-hydroxy-3-methylbut-2-en-1-yl-diphosphate:oxidized ferredoxin oxidoreductase (hydrating) | H(+) + 2-C-methyl-D-erythritol 2,4-cyclic diphosphate(2-) + 2 reduced ferredoxin <=> 2 oxidized ferredoxin + H2O + 1-hydroxy-2-methyl-2-(E)-butenyl 4-diphosphate | intracellular | 1.17.7.1 | Tola_0888 or MetaCyc_GHEF_920_MONOMER | -
R08210 | Dimethylallyl diphosphate + H2O + NAD(+) <=> H(+) + NADH(2-) + 1-hydroxy-2-methyl-2-(E)-butenyl 4-diphosphate | intracellular | 1.17.1.2 | Tola_2952 | -
isopentenyl-diphosphate:NAD(P)+ oxidoreductase | H2O + NADP(+) + Isopentenyl diphosphate <=> H(+) + NADPH + 1-hydroxy-2-methyl-2-(E)-butenyl 4-diphosphate | intracellular | 1.17.1.2 | Tola_2952 or MetaCyc_GHEF_3068_MONOMER | -
isopentenyl-diphosphate:NAD+ oxidoreductase | H2O + NAD(+) + Isopentenyl diphosphate <=> H(+) + NADH(2-) + 1-hydroxy-2-methyl-2-(E)-butenyl 4-diphosphate | intracellular | 1.17.1.2 | Tola_2952 | -
ATP:4-(Cytidine 5'-diphospho)-2-C-methyl-D-erythritol 2-phosphotransferase | H(+) + 4-CDP-2-C-methyl-D-erythritol 2-phosphate + ADP <=> 4-CDP-2-C-methyl-D-erythritol(2-) + ATP | intracellular | 2.7.1.148 | Tola_0819 or MetaCyc_GHEF_846_MONOMER | -
2-Phospho-4-(cytidine 5'-diphospho)-2-C-methyl-D-erythritol CMP-lyase (cyclizing) | 4-CDP-2-C-methyl-D-erythritol 2-phosphate <=> 2-C-methyl-D-erythritol 2,4-cyclic diphosphate(2-) + CMP | intracellular | 4.6.1.12 | Tola_2739 or MetaCyc_GHEF_2840_MONOMER | -
Isopentenyl-diphosphate delta3-delta2-isomerase | Dimethylallyl diphosphate <=> Isopentenyl diphosphate | intracellular | 5.3.3.2 | MetaCyc_GHEF_1319_MONOMER | -
GPPSYN-RXN | Dimethylallyl diphosphate + Isopentenyl diphosphate <=> Geranyl diphosphate + diphosphate(3-) | intracellular | 2.5.1.1, 2.5.1.10, 2.5.1.29 | Tola_2504 | -
Geranyl-diphosphate:isopentenyl-diphosphate geranyltrans-transferase | Geranyl diphosphate + Isopentenyl diphosphate <=> diphosphate(3-) + Farnesyl diphosphate | intracellular | 2.5.1.1, 2.5.1.10, 2.5.1.29 | Tola_2504 | -
(2E,6E)-farnesyl-diphosphate:isopentenyl-diphosphate cistransferase (adding 8 isopentenyl units) | Farnesyl diphosphate + 8 Isopentenyl diphosphate <=> 8 diphosphate(3-) + Undecaprenyl diphosphate | intracellular | 2.5.1.31 | Tola_2107 or MetaCyc_GHEF_2173_MONOMER | -
(2E,6E)-farnesyl-diphosphate:isopentenyl-diphosphate farnesyltranstransferase (adding 5 isopentenyl units) | Farnesyl diphosphate + 5 Isopentenyl diphosphate <=> 5 diphosphate(3-) + all-trans-Octaprenyl diphosphate | intracellular | 2.5.1.90 | Tola_2380 | -
(2E,6E)-farnesyl-diphosphate:isopentenyl-diphosphate farnesyltranstransferase (adding 4 isopentenyl units) | Farnesyl diphosphate + 4 Isopentenyl diphosphate <=> 4 diphosphate(3-) + all-trans-Heptaprenyl diphosphate | intracellular | 2.5.1.30 | MetaCyc_GHEF_2457_MONOMER | -

Subsystem: Terpenoid backbone biosynthesis